One subsystem of 504_or_mb1_mdr_rdr_dp_mb2_lib_bz_fix (JorgeAEP/JorgeEspejel_MasterThesis), a genome-scale metabolic model of an organism or community that the file does not name: 19 reactions and 5 genes.
The model file names no subsystems; reactions are grouped by the subsystem or pathway that their identifiers have in BiGG, VMH, KEGG or MetaCyc, so a group may be only a fragment of its pathway.

- ADPribose + H2O → AMP + Alpha-D-Ribose 5-phosphate + 2 H+ in the cytosol. ADPribose diphosphatase, encoded by BJFLDI_00550.
- 5-amino-1-(5-phospho-D-ribosyl)imidazole + ATP + Bicarbonate → 5-amino-1-(5-phospho-D-ribosyl)imidazole-4-carboxylate + ADP + H+ + Phosphate in the cytosol. NCAIR synthetase and NCAIR mutase, encoded by BJFLDI_01829.
- Cytidine + DTTP ⇌ CMP + DTDP + H+ in the cytosol. DTTP cytidine 5'-phosphotransferase, encoded by BJFLDI_03848.
- ATP + Ammonium + UTP → ADP + CTP + 2 H+ + Phosphate in the cytosol. CTP synthase  NH3 (EC 6.3.4.2), encoded by BJFLDI_00939. Rhea 16597, 16598; KEGG R00571; MetaNetX MNXR96944.
- ATP + Cytidine → ADP + CMP + H+ in the cytosol. Cytidine kinase (ATP), encoded by BJFLDI_03848.
- Cytidine + DGTP ⇌ CMP + DGDP + H+ in the cytosol. Cytidylate kinase (dCMP,dGTP), encoded by BJFLDI_03848.
- Cytidine + DATP → CMP + DADP + H+ in the cytosol. DATP cytidine 5'-phosphotransferase, encoded by BJFLDI_03848.
- DATP + Uridine → DADP + UMP + H+ in the cytosol. DATP uridine 5'-phosphotransferase, encoded by BJFLDI_03848.
- Cytidine + DCTP → CMP + DCDP + H+ in the cytosol. DCTP cytidine 5'-phosphotransferase, encoded by BJFLDI_03848.
- DTTP + Uridine → DTDP + UMP + H+ in the cytosol. DTTP uridine 5'-phosphotransferase, encoded by BJFLDI_03848.
- Cytidine + DUTP → CMP + DUDP + H+ in the cytosol. DUTP cytidine 5'-phosphotransferase, encoded by BJFLDI_03848.
- DUTP + Uridine → DUDP + UMP + H+ in the cytosol. DUTP uridine 5'-phosphotransferase, encoded by BJFLDI_03848.
- 5-Methylcytosine + H2O + H+ → Ammonium + Thymine in the cytosol. 5-Methylcytosine aminohydrolase (EC 3.5.4.1), encoded by BJFLDI_05533. Rhea 30759, 30760; KEGG R01411; MetaNetX MNXR101425.
- Cytidine + UTP → CMP + UDP + H+ in the cytosol. UTP cytidine 5'-phosphotransferase, encoded by BJFLDI_03848.
- DCTP + Uridine → DCDP + UMP + H+ in the cytosol. DCTP uridine 5'-phosphotransferase, encoded by BJFLDI_03848.
- Uridine + UTP → UDP + UMP + H+ in the cytosol. UTP uridine 5'-phosphotransferase, encoded by BJFLDI_03848.
- ATP + Uridine → ADP + UMP + H+ in the cytosol. Uridine kinase (ATP:Uridine), encoded by BJFLDI_03848.
- GTP + Uridine → GDP + UMP + H+ in the cytosol. Uridine kinase (GTP:Uridine), encoded by BJFLDI_03848.
- ITP + Uridine → IDP + UMP + H+ in the cytosol. Uridine kinase (ITP:Uridine), encoded by BJFLDI_03848.

Genes: BJFLDI_00550, BJFLDI_01829, BJFLDI_03848, BJFLDI_00939, BJFLDI_05533

Subsystem: Nucleotide Metabolism